Transport across OM in Pseudomonas aeruginosa PAO1 (part 1 of 4)
Subsystem of genome-scale metabolic model for Pseudomonas aeruginosa PAO1 (medeirosfilho1/Integration-paeruginosa), a genome-scale metabolic model of Pseudomonas aeruginosa PAO1. It holds 442 reactions and 31 genes.

reaction | equation | compartment | EC | gene rule | PMID
rxn05557: Iron (III) dicitrate import via diffusion (external space to periplasm, irreversible) | 2 Citrate [extracellular] + fe3 [extracellular] -> 2 Citrate [periplasm] + fe3 [periplasm] | several | - | (PA3268) or (fecA [PA3901]) | -
rxn08217: Citrate transport via diffusion (extracellular to periplasm, reversible) | Citrate [extracellular] <-> Citrate [periplasm] | several | - | oprF [PA1777] | -
rxn99259: Fe3 transport via diffusion (extracellular to periplasm, reversible) | fe3 [extracellular] <-> fe3 [periplasm] | several | - | (fpvA [PA2398]) or (fptA [PA4221]) | -
rxn07925: 2',3'-Cyclic AMPtransport via diffusion (extracellular to periplasm, reversible) | 2',3'-Cyclic AMP [extracellular] <-> 2',3'-Cyclic AMP [periplasm] | several | - | oprF [PA1777] | -
rxn07926: 2',3'-Cyclic CMPtransport via diffusion (extracellular to periplasm, reversible) | 2',3'-Cyclic CMP [extracellular] <-> 2',3'-Cyclic CMP [periplasm] | several | - | oprF [PA1777] | -
rxn07927: 2',3'-Cyclic GMPtransport via diffusion (extracellular to periplasm, reversible) | 2',3'-Cyclic GMP [extracellular] <-> 2',3'-Cyclic GMP [periplasm] | several | - | oprF [PA1777] | -
rxn07928: 2',3'-Cyclic UMPtransport via diffusion (extracellular to periplasm, reversible) | 2',3'-Cyclic UMP [extracellular] <-> 2',3'-Cyclic UMP [periplasm] | several | - | oprF [PA1777] | -
rxn07973: 3'-AMPtransport via diffusion (extracellular to periplasm, reversible) | 3'-AMP [extracellular] <-> 3'-AMP [periplasm] | several | - | oprF [PA1777] | -
rxn07974: 3'-CMPtransport via diffusion (extracellular to periplasm, reversible) | 3'-CMP [extracellular] <-> 3'-CMP [periplasm] | several | - | oprF [PA1777] | -
rxn07975: Gptransport via diffusion (extracellular to periplasm, reversible) | Gp [extracellular] <-> Gp [periplasm] | several | - | oprF [PA1777] | -
rxn08005: 3'-UMPtransport via diffusion (extracellular to periplasm, reversible) | 3'-UMP [extracellular] <-> 3'-UMP [periplasm] | several | - | oprF [PA1777] | -
rxn08028: GABA transport via diffusion (extracellular to periplasm, reversible) | GABA [extracellular] <-> GABA [periplasm] | several | - | oprF [PA1777] | -
rxn08030: Acetoacetate transport via diffusion (extracellular to periplasm, reversible) | Acetoacetate [extracellular] <-> Acetoacetate [periplasm] | several | - | oprF [PA1777] | -
rxn08042: N-Acetyl-D-glucosamine transport via diffusion (extracellular to periplasm, reversible) | N-Acetyl-D-glucosamine [extracellular] <-> N-Acetyl-D-glucosamine [periplasm] | several | - | oprF [PA1777] | -
rxn08063: Acetate transport via diffusion (extracellular to periplasm, reversible) | Acetate [extracellular] <-> Acetate [periplasm] | several | - | oprF [PA1777] | -
rxn08065: Adeninetransport via diffusion (extracellular to periplasm, reversible) | Adenine [extracellular] <-> Adenine [periplasm] | several | - | oprF [PA1777] | -
rxn08069: Adenosinetransport via diffusion (extracellular to periplasm, reversible) | Adenosine [extracellular] <-> Adenosine [periplasm] | several | - | oprF [PA1777] | -
rxn08082: Agmatine transport via diffusion (extracellular to periplasm, reversible) | Agmatine [extracellular] <-> Agmatine [periplasm] | several | - | oprF [PA1777] | -
rxn08096: 2-Oxoglutarate transport via diffusion (extracellular to periplasm, reversible) | 2-Oxoglutarate [extracellular] <-> 2-Oxoglutarate [periplasm] | several | - | oprF [PA1777] | -
rxn08104: L-alanine transport via diffusion (extracellular to periplasm, reversible) | L-Alanine [extracellular] <-> L-Alanine [periplasm] | several | - | oprF [PA1777] | -
rxn08117: Allantoin transport via diffusion (extracellular to periplasm, reversible) | Allantoin [extracellular] <-> (S)-Allantoin [periplasm] | several | - | oprF [PA1777] | -
rxn08134: AMP transport via diffusion (external space to periplasm, reversible) | AMP [extracellular] <-> AMP [periplasm] | several | - | oprF [PA1777] | -
rxn08155: L-Arginine transport via diffusion (extracellular to periplasm, reversible) | L-Arginine [extracellular] <-> L-Arginine [periplasm] | several | - | (oprD [PA0958]) or (oprF [PA1777]) | -
rxn08159: L-Ascorbate transport via diffusion (external space to periplasm, reversible) | L-Ascorbate [extracellular] <-> L-Ascorbate [periplasm] | several | - | oprF [PA1777] | -
rxn08162: L-Asparagine transport via diffusion (extracellular to periplasm, reversible) | L-Asparagine [extracellular] <-> L-Asparagine [periplasm] | several | - | (oprD [PA0958]) or (oprF [PA1777]) | -
rxn08170: L-Aspartate transport via diffusion (extracellular to periplasm, reversible) | L-Aspartate [extracellular] <-> L-Aspartate [periplasm] | several | - | oprF [PA1777] | -
rxn08175: Beta-Alanine transport via diffusion (extracellular to periplasm, reversible) | beta-Alanine [extracellular] <-> beta-Alanine [periplasm] | several | - | oprF [PA1777] | -
rxn08184: Butyrate transport via diffusion (extracellular to periplasm, reversible) | Butyrate [extracellular] <-> Butyrate [periplasm] | several | - | oprF [PA1777] | -
rxn08186: Calcium transport via diffusion (external space to periplasm, reversible) | Ca2+ [extracellular] <-> Ca2+ [periplasm] | several | - | - | -
rxn08197: Cadmium transport via diffusion (extracellular to periplasm, reversible) | Cd2+ [extracellular] <-> Cd2+ [periplasm] | several | - | oprF [PA1777] | -
rxn08214: Choline transport via diffusion (extracellular to periplasm, reversible) | Choline [extracellular] <-> Choline [periplasm] | several | - | oprF [PA1777] | -
rxn08234: Cl-transport via diffusion (extracellular to periplasm, reversible) | Cl- [extracellular] <-> Cl- [periplasm] | several | - | oprF [PA1777] | -
rxn08236: CMP transport via diffusion (external space to periplasm, reversible) | CMP [extracellular] <-> CMP [periplasm] | several | - | oprF [PA1777] | -
rxn08237: Carbon dioxide transport via diffusion (extracellular to periplasm, reversible) | CO2 [extracellular] <-> CO2 [periplasm] | several | - | none (spontaneous) | -
rxn08241: Cobalt transport via diffusion (extracellular to periplasm, reversible) | Co2+ [extracellular] <-> Co2+ [periplasm] | several | - | oprF [PA1777] | -
rxn08265: Carnitine transport via diffusion (extracellular to periplasm, reversible) | Carnitine [extracellular] <-> Carnitine [periplasm] | several | - | oprF [PA1777] | -
rxn08267: Cytosine transport via diffusion (extracellular to periplasm, reversible) | Cytosine [extracellular] <-> Cytosine [periplasm] | several | - | oprF [PA1777] | -
rxn08273: Copper transport via diffusion (extracellular to periplasm, reversible) | Cu2+ [extracellular] <-> Cu2+ [periplasm] | several | - | oprC [PA3790] | -
rxn08283: D-Cysteinetransport via diffusion (extracellular to periplasm, reversible) | D-Cysteine [extracellular] <-> D-Cysteine [periplasm] | several | - | oprF [PA1777] | -
rxn08290: Cytidinetransport via diffusion (extracellular to periplasm, reversible) | Cytidine [extracellular] <-> Cytidine [periplasm] | several | - | oprF [PA1777] | -
rxn08302: D-Alanine transport via diffusion (extracellular to periplasm, reversible) | D-Alanine [extracellular] <-> D-Alanine [periplasm] | several | - | oprF [PA1777] | -
rxn08305: Cadaverine transport via diffusion (extracellular to periplasm, reversible) | Cadaverine [extracellular] <-> Cadaverine [periplasm] | several | - | oprF [PA1777] | -
rxn08314: Decanoate import via diffusion (external space to periplasm, irreversible) | Decanoate [extracellular] -> Decanoate [periplasm] | several | - | (PA1288) or (PA4589) | -
rxn08318: Dodecanoate import via diffusion (external space to periplasm, irreversible) | ddca [extracellular] -> ddca [periplasm] | several | - | (PA1288) or (PA4589) | -
rxn08325: Glyceronetransport via diffusion (extracellular to periplasm, reversible) | Glycerone [extracellular] <-> Glycerone [periplasm] | several | - | oprF [PA1777] | -
rxn08373: D-Serine transport via diffusion (extracellular to periplasm, reversible) | D-Serine [extracellular] <-> D-Serine [periplasm] | several | - | oprF [PA1777] | -
rxn08374: DTMPtransport via diffusion (extracellular to periplasm, reversible) | dTMP [extracellular] <-> dTMP [periplasm] | several | - | oprF [PA1777] | -
rxn08424: Aminoethanoltransport via diffusion (extracellular to periplasm, reversible) | Aminoethanol [extracellular] <-> Aminoethanol [periplasm] | several | - | oprF [PA1777] | -
rxn08428: Ethanoltransport via diffusion (extracellular to periplasm, reversible) | Ethanol [extracellular] <-> Ethanol [periplasm] | several | - | oprF [PA1777] | -
rxn08461: Formaldehyde transport via diffusion (external space to periplasm, reversible) | Formaldehyde [extracellular] <-> Formaldehyde [periplasm] | several | - | - | -
rxn08475: Iron (II) transport via diffusion (extracellular to periplasm, reversible) | Fe2+ [extracellular] <-> Fe2+ [periplasm] | several | - | oprF [PA1777] | -
rxn08537: D-Fructose transport via diffusion (extracellular to periplasm, reversible) | D-Fructose [extracellular] <-> D-Fructose [periplasm] | several | - | (oprF [PA1777]) or (PA2291) or (oprB [PA3186]) or (PA4099) | -
rxn08544: Fumaratetransport via diffusion (extracellular to periplasm, reversible) | Fumarate [extracellular] <-> Fumarate [periplasm] | several | - | oprF [PA1777] | -
rxn08545: Glucose 1-phosphate transport via diffusion (external space to periplasm, reversible) | Glucose-1-phosphate [extracellular] <-> Glucose-1-phosphate [periplasm] | several | - | (oprF [PA1777]) or (PA2291) or (oprB [PA3186]) or (PA4099) | -
rxn08554: Sn-Glycero-3-phosphocholine transport via diffusion (extracellular to periplasm, reversible) | Glycerophosphocholine [extracellular] <-> Glycerophosphocholine [periplasm] | several | - | oprF [PA1777] | -
rxn08560: Sn-Glycero-3-phosphoethanolamine transport via diffusion (extracellular to periplasm, reversible) | Glycerophosphoethanolamine [extracellular] <-> Glycerophosphoethanolamine [periplasm] | several | - | oprF [PA1777] | -
rxn08562: Glycerophosphoglycerol transport via diffusion (extracellular to periplasm, reversible) | Glycerophosphoglycerol [extracellular] <-> Glycerophosphoglycerol [periplasm] | several | - | oprF [PA1777] | -
rxn08570: Glucose 6-phosphate transport via diffusion (external space to periplasm, reversible) | D-glucose-6-phosphate [extracellular] <-> D-glucose-6-phosphate [periplasm] | several | - | (oprF [PA1777]) or (PA2291) or (oprB [PA3186]) or (PA4099) | -
rxn08589: D-Galacturonate transport via diffusion (extracellular to periplasm, reversible) | D-Galacturonate [extracellular] <-> D-Galacturonate [periplasm] | several | - | oprF [PA1777] | -
rxn08591: D-Glucosamine_phosphatetransport via diffusion (extracellular to periplasm, reversible) | D-Glucosamine phosphate [extracellular] <-> D-Glucosamine phosphate [periplasm] | several | - | oprF [PA1777] | -
rxn08595: Gamma-butyrobetainetransport via diffusion (extracellular to periplasm, reversible) | gamma-butyrobetaine [extracellular] <-> gamma-butyrobetaine [periplasm] | several | - | oprF [PA1777] | -
rxn08610: Gluconate transport via diffusion (extracellular to periplasm, reversible) | GLCN [extracellular] <-> GLCN [periplasm] | several | - | (oprF [PA1777]) or (PA2291) or (oprB [PA3186]) or (PA4099) | -
rxn08617: Glucose transport via diffusion (extracellular to periplasm, reversible) | D-Glucose [extracellular] <-> D-Glucose [periplasm] | several | - | (oprF [PA1777]) or (PA2291) or (oprB [PA3186]) or (PA4099) | -
rxn08623: Glucuronate transport via diffusion (extracellular to periplasm, reversible) | Glucuronate [extracellular] <-> Glucuronate [periplasm] | several | - | oprF [PA1777] | -
rxn08633: L-Glutamate transport via diffusion (extracellular to periplasm, reversible) | L-Glutamate [extracellular] <-> L-Glutamate [periplasm] | several | - | oprF [PA1777] | -
rxn08639: BET transport via diffusion (extracellular to periplasm, reversible) | BET [extracellular] <-> BET [periplasm] | several | - | oprF [PA1777] | -
rxn08640: Glycerol 2-phosphatetransport via diffusion (extracellular to periplasm, reversible) | Glycerol 2-phosphate [extracellular] <-> Glycerol 2-phosphate [periplasm] | several | - | oprF [PA1777] | -
rxn08643: Glycerol 3-phosphate transport via diffusion (external space to periplasm, reversible) | Glycerol-3-phosphate [extracellular] <-> Glycerol-3-phosphate [periplasm] | several | - | oprF [PA1777] | -
rxn08654: Glyceroltransport via diffusion (extracellular to periplasm, reversible) | Glycerol [extracellular] <-> Glycerol [periplasm] | several | - | oprF [PA1777] | -
rxn08662: Glycine transport via diffusion (extracellular to periplasm, reversible) | Glycine [extracellular] <-> Glycine [periplasm] | several | - | oprF [PA1777] | -
rxn08664: GMPtransport via diffusion (extracellular to periplasm, reversible) | GMP [extracellular] <-> GMP [periplasm] | several | - | oprF [PA1777] | -
rxn08672: Guanosinetransport via diffusion (extracellular to periplasm, reversible) | Guanosine [extracellular] <-> Guanosine [periplasm] | several | - | oprF [PA1777] | -
rxn08674: Oxidized_glutathionetransport via diffusion (extracellular to periplasm, reversible) | Oxidized glutathione [extracellular] <-> Oxidized glutathione [periplasm] | several | - | oprF [PA1777] | -
rxn08677: Glutathione transport via diffusion (external space to periplasm, reversible) | GSH [extracellular] <-> GSH [periplasm] | several | - | oprF [PA1777] | -
rxn08682: Guaninetransport via diffusion (extracellular to periplasm, reversible) | Guanine [extracellular] <-> Guanine [periplasm] | several | - | oprF [PA1777] | -
rxn08685: Hydrogen peroxide transport via diffusion (extracellular to periplasm, reversible) | H2O2 [extracellular] <-> H2O2 [periplasm] | several | - | oprF [PA1777] | -
rxn08686: Water transport via diffusion (extracellular to periplasm, reversible) | H2O [extracellular] <-> H2O [periplasm] | several | - | none (spontaneous) | -
rxn08704: Hexadecanoate import via diffusion (extracellular to periplasm, irreversible) | Palmitate [extracellular] -> Palmitate [periplasm] | several | - | (PA1288) or (PA4589) | -
rxn08705: (9E)Hexadecenoate import via diffusion (external space to periplasm, irreversible) | hexadecenoate [extracellular] -> hexadecenoate [periplasm] | several | - | (PA1288) or (PA4589) | -
rxn08717: Mercury transport via diffusion (extracellular to periplasm, reversible) | Hg2+ [extracellular] <-> Hg2+ [periplasm] | several | - | oprF [PA1777] | -
rxn08721: L-Histidine transport via diffusion (extracellular to periplasm, reversible) | L-Histidine [extracellular] <-> L-Histidine [periplasm] | several | - | oprF [PA1777] | -
rxn08723: L-Homoserine transport via diffusion (extracellular to periplasm, reversible) | L-Homoserine [extracellular] <-> L-Homoserine [periplasm] | several | - | oprF [PA1777] | -
rxn08730: Proton transport via diffusion (extracellular to periplasm, reversible) | H+ [extracellular] <-> H+ [periplasm] | several | - | oprF [PA1777] | -
rxn08732: Hexanoate import via diffusion (external space to periplasm, irreversible) | Hexanoate [extracellular] -> Hexanoate [periplasm] | several | - | (PA1288) or (PA4589) | -
rxn08737: Hypoxanthine transport via diffusion (extracellular to periplasm, reversible) | HYXN [extracellular] <-> HYXN [periplasm] | several | - | oprF [PA1777] | -
rxn08747: L-Isoleucine transport via diffusion (extracellular to periplasm, reversible) | L-Isoleucine [extracellular] <-> L-Isoleucine [periplasm] | several | - | oprF [PA1777] | -
rxn08754: Inosinetransport via diffusion (extracellular to periplasm, reversible) | Inosine [extracellular] <-> Inosine [periplasm] | several | - | oprF [PA1777] | -
rxn08771: Potassium transport via diffusion (extracellular to periplasm, reversible) | K+ [extracellular] <-> K+ [periplasm] | several | 1.A.1.-.- | oprF [PA1777] | -
rxn08786: L-Leucine transport via diffusion (extracellular to periplasm, reversible) | L-Leucine [extracellular] <-> L-Leucine [periplasm] | several | - | oprF [PA1777] | -
rxn08795: L-Lactate transport via diffusion (extracellular to periplasm, reversible) | L-Lactate [extracellular] <-> L-Lactate [periplasm] | several | - | oprF [PA1777] | -
rxn08856: L-Lysine transport via diffusion (extracellular to periplasm, reversible) | L-Lysine [extracellular] <-> L-Lysine [periplasm] | several | - | oprD [PA0958] | -
rxn08864: D-Malatetransport via diffusion (extracellular to periplasm, reversible) | D-Malate [extracellular] <-> D-Malate [periplasm] | several | - | oprF [PA1777] | -
rxn08868: L-Malate transport via diffusion (extracellular to periplasm, reversible) | L-Malate [extracellular] <-> L-Malate [periplasm] | several | - | oprF [PA1777] | -
rxn08880: D-mannose-6-phosphatetransport via diffusion (extracellular to periplasm, reversible) | D-mannose-6-phosphate [extracellular] <-> D-mannose-6-phosphate [periplasm] | several | - | oprF [PA1777] | -
rxn08911: D-Methionine transport via diffusion (extracellular to periplasm, reversible) | D-Methionine [extracellular] <-> D-Methionine [periplasm] | several | - | oprF [PA1777] | -
rxn08920: L-Methionine transport via diffusion (extracellular to periplasm, reversible) | L-Methionine [extracellular] <-> L-Methionine [periplasm] | several | - | oprF [PA1777] | -
rxn08922: Magnesium transport via diffusion (extracellular to periplasm, reversible) | Mg [extracellular] <-> Mg [periplasm] | several | 1.A.35.-.- | oprF [PA1777] | -
rxn08952: Manganese transport via diffusion (extracellular to periplasm, reversible) | Mn2+ [extracellular] <-> Mn2+ [periplasm] | several | - | oprF [PA1777] | -
rxn08966: Nitrious oxide transport via diffusion (extracellular to periplasm, reversible) | Nitrous oxide [extracellular] <-> Nitrous oxide [periplasm] | several | - | none (spontaneous) | -
rxn08985: Sodium transport via diffusion (extracellular to periplasm, reversible) | Na+ [extracellular] <-> Na+ [periplasm] | several | - | oprF [PA1777] | -
rxn08986: Ammonia transport via diffusion (extracellular to periplasm, reversible) | NH3 [extracellular] <-> NH3 [periplasm] | several | - | oprF [PA1777] | -
rxn08991: Nickel transport via diffusion (extracellular to periplasm, reversible) | Ni2+ [extracellular] <-> Ni2+ [periplasm] | several | - | oprF [PA1777] | -
rxn08997: Nicotinamide_ribonucleotide transport via diffusion (extracellular to periplasm, reversible) | Nicotinamide ribonucleotide [extracellular] <-> Nicotinamide ribonucleotide [periplasm] | several | - | oprF [PA1777] | -
rxn08999: Nitrite transport via diffusion (extracellular to periplasm, reversible) | Nitrite [extracellular] <-> Nitrite [periplasm] | several | - | oprF [PA1777] | -
rxn09005: Nitrate transport via diffusion (extracellular to periplasm, reversible) | Nitrate [extracellular] <-> Nitrate [periplasm] | several | - | oprF [PA1777] | -
rxn09008: NO transport via diffusion (extracellular to periplasm, reversible) | NO [extracellular] <-> NO [periplasm] | several | - | none (spontaneous) | -
rxn09031: Oxygen transport via diffusion (extracellular to periplasm, reversible) | O2 [extracellular] <-> O2 [periplasm] | several | - | oprF [PA1777] | -
rxn09034: Octadecanoate import via diffusion (extracellular to periplasm, irreversible) | ocdca [extracellular] -> ocdca [periplasm] | several | - | (PA1288) or (PA4589) | -
rxn09035: (11E)Octadecenoate import via diffusion (external space to periplasm, irreversible) | octadecenoate [extracellular] -> octadecenoate [periplasm] | several | - | (PA1288) or (PA4589) | -
rxn09036: Octanoate import via diffusion (external space to periplasm, irreversible) | octanoate [extracellular] -> octanoate [periplasm] | several | - | (PA1288) or (PA4589) | -
rxn09048: L-Ornithine transport via diffusion (extracellular to periplasm, reversible) | Ornithine [extracellular] <-> Ornithine [periplasm] | several | - | oprF [PA1777] | -
rxn09050: Orotatetransport via diffusion (extracellular to periplasm, reversible) | Orotate [extracellular] <-> Orotate [periplasm] | several | - | oprF [PA1777] | -
rxn09118: L-Phenylalanine transport via diffusion (extracellular to periplasm, reversible) | L-Phenylalanine [extracellular] <-> L-Phenylalanine [periplasm] | several | - | oprF [PA1777] | -
rxn09121: Orthophosphate transport via diffusion (extracellular to periplasm, reversible) | Phosphate [extracellular] <-> Phosphate [periplasm] | several | - | oprP [PA3279] | -
rxn09172: Propanoatetransport via diffusion (extracellular to periplasm, reversible) | Propionate [extracellular] <-> Propionate [periplasm] | several | - | oprF [PA1777] | -
rxn09193: L-Proline transport via diffusion (extracellular to periplasm, reversible) | L-Proline [extracellular] <-> L-Proline [periplasm] | several | - | oprF [PA1777] | -
rxn09204: Phosphoserinetransport via diffusion (extracellular to periplasm, reversible) | phosphoserine [extracellular] <-> phosphoserine [periplasm] | several | - | oprF [PA1777] | -
rxn09216: Putrescine transport via diffusion (extracellular to periplasm, reversible) | Putrescine [extracellular] <-> Putrescine [periplasm] | several | - | oprF [PA1777] | -
rxn09218: Pyruvate transport via diffusion (external space to periplasm, reversible) | Pyruvate [extracellular] <-> Pyruvate [periplasm] | several | - | oprF [PA1777] | -
rxn09229: L-Rhamnosetransport via diffusion (extracellular to periplasm, reversible) | L-Rhamnose [extracellular] <-> L-Rhamnose [periplasm] | several | - | oprF [PA1777] | -
rxn09248: L-Serine transport via diffusion (extracellular to periplasm, reversible) | L-Serine [extracellular] <-> L-Serine [periplasm] | several | - | oprF [PA1777] | -
rxn09261: Sulfate transport via diffusion (extracellular to periplasm, reversible) | Sulfate [extracellular] <-> Sulfate [periplasm] | several | - | oprF [PA1777] | -
rxn09266: Spermidine transport via diffusion (extracellular to periplasm, reversible) | Spermidine [extracellular] <-> Spermidine [periplasm] | several | - | oprF [PA1777] | -
rxn09271: Succinate transport via diffusion (extracellular to periplasm, reversible) | Succinate [extracellular] <-> Succinate [periplasm] | several | - | oprF [PA1777] | -
rxn09300: Thiamin transport via diffusion (extracellular to periplasm, reversible) | Thiamin [extracellular] <-> Thiamin [periplasm] | several | - | oprF [PA1777] | -
rxn09303: L-Threonine phosphatetransport via diffusion (extracellular to periplasm, reversible) | L-Threonine phosphate [extracellular] <-> L-Threonine phosphate [periplasm] | several | - | oprF [PA1777] | -
rxn09307: L-Threonine transport via diffusion (extracellular to periplasm, reversible) | L-Threonine [extracellular] <-> L-Threonine [periplasm] | several | - | oprF [PA1777] | -
rxn09309: Thyminetransport via diffusion (extracellular to periplasm, reversible) | Thymine [extracellular] <-> Thymine [periplasm] | several | - | oprF [PA1777] | -
rxn09323: Trehalosetransport via diffusion (extracellular to periplasm, reversible) | TRHL [extracellular] <-> TRHL [periplasm] | several | - | oprF [PA1777] | -
rxn09327: L-Tryptophan transport via diffusion (extracellular to periplasm, reversible) | L-Tryptophan [extracellular] <-> L-Tryptophan [periplasm] | several | - | oprF [PA1777] | -
rxn09331: Tetradecanoate import via diffusion (extracellular to periplasm, irreversible) | Myristic acid [extracellular] -> Myristic acid [periplasm] | several | - | (PA1288) or (PA4589) | -
rxn09332: (7E)Tetradecenoate import via diffusion (external space to periplasm, irreversible) | tetradecenoate [extracellular] -> tetradecenoate [periplasm] | several | - | (PA1288) or (PA4589) | -
rxn09335: Tyraminetransport via diffusion (extracellular to periplasm, reversible) | Tyramine [extracellular] <-> Tyramine [periplasm] | several | - | oprF [PA1777] | -
rxn09337: Phosphotyrosinetransport via diffusion (extracellular to periplasm, reversible) | Phosphotyrosine [extracellular] <-> Phosphotyrosine [periplasm] | several | - | oprF [PA1777] | -
rxn09339: L-Tyrosine transport via diffusion (extracellular to periplasm, reversible) | L-Tyrosine [extracellular] <-> L-Tyrosine [periplasm] | several | - | oprF [PA1777] | -
rxn09361: UMP via diffusion (external space to periplasm, reversible) | UMP [extracellular] <-> UMP [periplasm] | several | - | oprF [PA1777] | -
rxn09366: Uracil transport via diffusion (extracellular to periplasm, reversible) | Uracil [extracellular] <-> Uracil [periplasm] | several | - | oprF [PA1777] | -
rxn09368: Urea transport via diffusion (extracellular to periplasm, reversible) | Urea [extracellular] <-> Urea [periplasm] | several | - | oprF [PA1777] | -
rxn09372: Uridinetransport via diffusion (extracellular to periplasm, reversible) | Uridine [extracellular] <-> Uridine [periplasm] | several | - | oprF [PA1777] | -
rxn09375: L-Valine transport via diffusion (extracellular to periplasm, reversible) | L-Valine [extracellular] <-> L-Valine [periplasm] | several | - | oprF [PA1777] | -
rxn09378: Hypoxanthine transport via diffusion (extracellular to periplasm, reversible) | XAN [extracellular] <-> XAN [periplasm] | several | - | oprF [PA1777] | -
rxn09382: Xanthosinetransport via diffusion (extracellular to periplasm, reversible) | Xanthosine [extracellular] <-> Xanthosine [periplasm] | several | - | oprF [PA1777] | -
rxn09385: Xylosetransport via diffusion (extracellular to periplasm, reversible) | Xylose [extracellular] <-> Xylose [periplasm] | several | - | oprF [PA1777] | -
rxn09390: Zinc transport via diffusion (extracellular to periplasm, reversible) | Zn2+ [extracellular] <-> Zn2+ [periplasm] | several | - | oprF [PA1777] | -
rxn12436: Benzoate transport via diffusion (external space to periplasm, reversible) | Benzoate [extracellular] <-> Benzoate [periplasm] | several | - | oprF [PA1777] | -
rxn12452: Quinatetransport via diffusion (extracellular to periplasm, reversible) | Quinate [extracellular] <-> Quinate [periplasm] | several | - | oprF [PA1777] | -
rxn12784: 2-Dehydro-D-gluconate transport via diffusion (extracellular to periplasm, reversible) | 2-Dehydro-D-gluconate [extracellular] <-> 2-Dehydro-D-gluconate [periplasm] | several | - | (oprF [PA1777]) or (PA2291) or (oprB [PA3186]) or (PA4099) | -
rxn12787: 4-Hydroxybenzoate transport via diffusion (extracellular to periplasm, reversible) | 4-Hydroxybenzoate [extracellular] <-> 4-Hydroxybenzoate [periplasm] | several | - | oprF [PA1777] | -
rxn12791: Choline sulfate transport via diffusion (extracellular to periplasm, reversible) | Choline sulfate [extracellular] <-> Choline sulfate [periplasm] | several | - | oprF [PA1777] | -
rxn13920: Alginate export via ion channel (periplasm to extracellular, irreversible) | Acetylated Alginate [periplasm] -> Acetylated Alginate [extracellular] | several | - | algE [PA3544] | -
rxn80543: Pseudomonas aeruginosa common antigen export via shuttle (periplasm to extracellular space)||modified Lipid A|GlcNI-C2-C12:0|GlcNI-C3-C10:0|GlcNII-C2prime-C12:0-secondary-C12:0|GlcNII-C3prime-C10:0|GlcNI-C1-AraN GlcNII-C1prime-AraN[p] | Pseudomonas aeruginosa O5 lipopolysaccharide||modified Lipid A|GlcNI-C2-C12:0|GlcNI-C3-C10:0|GlcNII-C2prime-C12:0-secondary-C12:0|GlcNII-C3prime-C10:0|GlcNI-C1-AraN GlcNII-C1prime-AraN [periplasm] -> Pseudomonas aeruginosa LPS common antigen||modified Lipid A|GlcNI-C2-C12:0|GlcNI-C3-C10:0|GlcNII-C2prime-C12:0-secondary-C12:0|GlcNII-C3prime-C10:0|GlcNI-C1-AraN GlcNII-C1prime-AraN [extracellular] | several | - | ostA [PA0595] and PA3988 | -
rxn80544: Pseudomonas aeruginosa common antigen export via shuttle (periplasm to extracellular space)||modified Lipid A|GlcNI-C2-C12:0|GlcNI-C3-C10:0|GlcNII-C2prime-C12:0-secondary-C12:0(2-OH)|GlcNII-C3prime-C10:0|no AraN[e] | Pseudomonas aeruginosa O5 lipopolysaccharide||modified Lipid A|GlcNI-C2-C12:0|GlcNI-C3-C10:0|GlcNII-C2prime-C12:0-secondary-C12:0(2-OH)|GlcNII-C3prime-C10:0|no AraN [periplasm] -> Pseudomonas aeruginosa LPS common antigen||modified Lipid A|GlcNI-C2-C12:0|GlcNI-C3-C10:0|GlcNII-C2prime-C12:0-secondary-C12:0(2-OH)|GlcNII-C3prime-C10:0|no AraN [extracellular] | several | - | ostA [PA0595] and PA3988 | -
rxn80545: Pseudomonas aeruginosa common antigen export via shuttle (periplasm to extracellular space)||modified Lipid A|GlcNI-C2-C12:0|GlcNI-C3-C10:0|GlcNII-C2prime-C12:0-secondary-C12:0(2-OH)|GlcNII-C3prime-C10:0|GlcNII-C1prime-AraN[p] | Pseudomonas aeruginosa O5 lipopolysaccharide||modified Lipid A|GlcNI-C2-C12:0|GlcNI-C3-C10:0|GlcNII-C2prime-C12:0-secondary-C12:0(2-OH)|GlcNII-C3prime-C10:0|GlcNII-C1prime-AraN [periplasm] -> Pseudomonas aeruginosa LPS common antigen||modified Lipid A|GlcNI-C2-C12:0|GlcNI-C3-C10:0|GlcNII-C2prime-C12:0-secondary-C12:0(2-OH)|GlcNII-C3prime-C10:0|GlcNII-C1prime-AraN [extracellular] | several | - | ostA [PA0595] and PA3988 | -
rxn80546: Pseudomonas aeruginosa common antigen export via shuttle (periplasm to extracellular space)||modified Lipid A|GlcNI-C2-C12:0|GlcNI-C3-C10:0|GlcNII-C2prime-C12:0|GlcNII-C3prime-C10:0|GlcNII-C1prime-AraN[p] | Pseudomonas aeruginosa O5 lipopolysaccharide||modified Lipid A|GlcNI-C2-C12:0|GlcNI-C3-C10:0|GlcNII-C2prime-C12:0|GlcNII-C3prime-C10:0|GlcNII-C1prime-AraN [periplasm] -> Pseudomonas aeruginosa LPS common antigen||modified Lipid A|GlcNI-C2-C12:0|GlcNI-C3-C10:0|GlcNII-C2prime-C12:0|GlcNII-C3prime-C10:0|GlcNII-C1prime-AraN [extracellular] | several | - | ostA [PA0595] and PA3988 | -
rxn80547: Pseudomonas aeruginosa common antigen export via shuttle (periplasm to extracellular space)||modified Lipid A|GlcNI-C2-C12:0|GlcNI-C3-C10:0|GlcNII-C2prime-C12:0-secondary-C12:0(2-OH)|GlcNII-C3prime-C10:0|GlcNI-C1-AraN[e] | Pseudomonas aeruginosa O5 lipopolysaccharide||modified Lipid A|GlcNI-C2-C12:0|GlcNI-C3-C10:0|GlcNII-C2prime-C12:0-secondary-C12:0(2-OH)|GlcNII-C3prime-C10:0|GlcNI-C1-AraN [periplasm] -> Pseudomonas aeruginosa LPS common antigen||modified Lipid A|GlcNI-C2-C12:0|GlcNI-C3-C10:0|GlcNII-C2prime-C12:0-secondary-C12:0(2-OH)|GlcNII-C3prime-C10:0|GlcNI-C1-AraN [extracellular] | several | - | ostA [PA0595] and PA3988 | -
rxn80548: Pseudomonas aeruginosa common antigen export via shuttle (periplasm to extracellular space)||modified Lipid A|GlcNI-C2-C12:0|GlcNI-C3-C10:0|GlcNII-C2prime-C12:0-secondary-C12:0|GlcNII-C3prime-C10:0|GlcNI-C1-AraN[p] | Pseudomonas aeruginosa O5 lipopolysaccharide||modified Lipid A|GlcNI-C2-C12:0|GlcNI-C3-C10:0|GlcNII-C2prime-C12:0-secondary-C12:0|GlcNII-C3prime-C10:0|GlcNI-C1-AraN [periplasm] -> Pseudomonas aeruginosa LPS common antigen||modified Lipid A|GlcNI-C2-C12:0|GlcNI-C3-C10:0|GlcNII-C2prime-C12:0-secondary-C12:0|GlcNII-C3prime-C10:0|GlcNI-C1-AraN [extracellular] | several | - | ostA [PA0595] and PA3988 | -
rxn80549: Pseudomonas aeruginosa common antigen export via shuttle (periplasm to extracellular space)||modified Lipid A|GlcNI-C2-C12:0|GlcNI-C3-C10:0|GlcNII-C2prime-C12:0|GlcNII-C3prime-C10:0|GlcNI-C1-AraN GlcNII-C1prime-AraN[p] | Pseudomonas aeruginosa O5 lipopolysaccharide||modified Lipid A|GlcNI-C2-C12:0|GlcNI-C3-C10:0|GlcNII-C2prime-C12:0|GlcNII-C3prime-C10:0|GlcNI-C1-AraN GlcNII-C1prime-AraN [periplasm] -> Pseudomonas aeruginosa LPS common antigen||modified Lipid A|GlcNI-C2-C12:0|GlcNI-C3-C10:0|GlcNII-C2prime-C12:0|GlcNII-C3prime-C10:0|GlcNI-C1-AraN GlcNII-C1prime-AraN [extracellular] | several | - | ostA [PA0595] and PA3988 | -
rxn80550: Pseudomonas aeruginosa common antigen export via shuttle (periplasm to extracellular space)||modified Lipid A|GlcNI-C2-C12:0-secondary-C12:0|GlcNI-C3-C10:0|GlcNII-C2prime-C12:0-secondary-C12:0(2-OH)|GlcNII-C3prime-C10:0|GlcNI-C1-AraN GlcNII-C1prime-AraN[e] | Pseudomonas aeruginosa O5 lipopolysaccharide||modified Lipid A|GlcNI-C2-C12:0-secondary-C12:0|GlcNI-C3-C10:0|GlcNII-C2prime-C12:0-secondary-C12:0(2-OH)|GlcNII-C3prime-C10:0|GlcNI-C1-AraN GlcNII-C1prime-AraN [periplasm] -> Pseudomonas aeruginosa LPS common antigen||modified Lipid A|GlcNI-C2-C12:0-secondary-C12:0|GlcNI-C3-C10:0|GlcNII-C2prime-C12:0-secondary-C12:0(2-OH)|GlcNII-C3prime-C10:0|GlcNI-C1-AraN GlcNII-C1prime-AraN [extracellular] | several | - | ostA [PA0595] and PA3988 | -
rxn80551: Pseudomonas aeruginosa common antigen export via shuttle (periplasm to extracellular space)||modified Lipid A|GlcNI-C2-C12:0-secondary-C12:0(2-OH)|GlcNI-C3-C10:0|GlcNII-C2prime-C12:0-secondary-C12:0(2-OH)|GlcNII-C3prime-C10:0|GlcNI-C1-AraN GlcNII-C1prime-AraN[p] | Pseudomonas aeruginosa O5 lipopolysaccharide||modified Lipid A|GlcNI-C2-C12:0-secondary-C12:0(2-OH)|GlcNI-C3-C10:0|GlcNII-C2prime-C12:0-secondary-C12:0(2-OH)|GlcNII-C3prime-C10:0|GlcNI-C1-AraN GlcNII-C1prime-AraN [periplasm] -> Pseudomonas aeruginosa LPS common antigen||modified Lipid A|GlcNI-C2-C12:0-secondary-C12:0(2-OH)|GlcNI-C3-C10:0|GlcNII-C2prime-C12:0-secondary-C12:0(2-OH)|GlcNII-C3prime-C10:0|GlcNI-C1-AraN GlcNII-C1prime-AraN [extracellular] | several | - | ostA [PA0595] and PA3988 | -
rxn80552: Pseudomonas aeruginosa common antigen export via shuttle (periplasm to extracellular space)||modified Lipid A|GlcNI-C2-C12:0-secondary-C12:0(2-OH)|GlcNI-C3-C10:0|GlcNII-C2prime-C12:0-secondary-C12:0|GlcNII-C3prime-C10:0|GlcNI-C1-AraN GlcNII-C1prime-AraN[e] | Pseudomonas aeruginosa O5 lipopolysaccharide||modified Lipid A|GlcNI-C2-C12:0-secondary-C12:0(2-OH)|GlcNI-C3-C10:0|GlcNII-C2prime-C12:0-secondary-C12:0|GlcNII-C3prime-C10:0|GlcNI-C1-AraN GlcNII-C1prime-AraN [periplasm] -> Pseudomonas aeruginosa LPS common antigen||modified Lipid A|GlcNI-C2-C12:0-secondary-C12:0(2-OH)|GlcNI-C3-C10:0|GlcNII-C2prime-C12:0-secondary-C12:0|GlcNII-C3prime-C10:0|GlcNI-C1-AraN GlcNII-C1prime-AraN [extracellular] | several | - | ostA [PA0595] and PA3988 | -
rxn80553: Pseudomonas aeruginosa common antigen export via shuttle (periplasm to extracellular space)||modified Lipid A|GlcNI-C2-C12:0-secondary-C12:0|GlcNI-C3-C10:0|GlcNII-C2prime-C12:0-secondary-C12:0(2-OH)|GlcNII-C3prime-C10:0|GlcNI-C1-AraN[e] | Pseudomonas aeruginosa O5 lipopolysaccharide||modified Lipid A|GlcNI-C2-C12:0-secondary-C12:0|GlcNI-C3-C10:0|GlcNII-C2prime-C12:0-secondary-C12:0(2-OH)|GlcNII-C3prime-C10:0|GlcNI-C1-AraN [periplasm] -> Pseudomonas aeruginosa LPS common antigen||modified Lipid A|GlcNI-C2-C12:0-secondary-C12:0|GlcNI-C3-C10:0|GlcNII-C2prime-C12:0-secondary-C12:0(2-OH)|GlcNII-C3prime-C10:0|GlcNI-C1-AraN [extracellular] | several | - | ostA [PA0595] and PA3988 | -
rxn80554: Pseudomonas aeruginosa common antigen export via shuttle (periplasm to extracellular space)||modified Lipid A|GlcNI-C2-C12:0-secondary-C12:0(2-OH)|GlcNI-C3-C10:0|GlcNII-C2prime-C12:0-secondary-C12:0(2-OH)|GlcNII-C3prime-C10:0|GlcNI-C1-AraN[e] | Pseudomonas aeruginosa O5 lipopolysaccharide||modified Lipid A|GlcNI-C2-C12:0-secondary-C12:0(2-OH)|GlcNI-C3-C10:0|GlcNII-C2prime-C12:0-secondary-C12:0(2-OH)|GlcNII-C3prime-C10:0|GlcNI-C1-AraN [periplasm] -> Pseudomonas aeruginosa LPS common antigen||modified Lipid A|GlcNI-C2-C12:0-secondary-C12:0(2-OH)|GlcNI-C3-C10:0|GlcNII-C2prime-C12:0-secondary-C12:0(2-OH)|GlcNII-C3prime-C10:0|GlcNI-C1-AraN [extracellular] | several | - | ostA [PA0595] and PA3988 | -